One subsystem of ecModel_batch (SysBioChalmers/EnzymeConstrained_humanModels), a genome-scale metabolic model of Homo sapiens: 115 reactions and 34 genes.

1. (arm)
   H+ + linoleoyl-CoA + NADPH + O2 -> pmet_HMR_2368  (cytosol)
   Genes: FADS2 or FADS1 or FADS3

2. (No1)
   0.0073409 prot_O95864 [extracellular] + pmet_HMR_2368 [cytosol] -> gamma-linolenoyl-CoA [cytosol] + 2 H2O [cytosol] + NADP+ [cytosol]
   Genes: FADS2

3. (arm)
   gamma-linolenoyl-CoA + H+ + malonyl-CoA -> pmet_HMR_2371  (cytosol)
   Genes: ELOVL5 or ELOVL1 or ELOVL4 or ELOVL7 or ELOVL6

4. (No1)
   0.00010288 prot_Q9NYP7 [extracellular] + pmet_HMR_2371 [cytosol] -> 3-oxo-dihomo-gamma-linolenoyl-CoA [cytosol] + CO2 [cytosol] + CoA [cytosol]
   Genes: ELOVL5

5. HMR 2374
   3-oxo-dihomo-gamma-linolenoyl-CoA + H+ + NADPH -> 3(S)-hydroxy-dihomo-gamma-linolenoyl-CoA + NADP+  (cytosol)

6. HMR 2376
   3(S)-hydroxy-dihomo-gamma-linolenoyl-CoA -> H2O + trans-2-cis,cis,cis-8,11,14-eicosatetraenoyl-CoA  (cytosol)

7. (No1)
   H+ [cytosol] + NADPH [cytosol] + trans-2-cis,cis,cis-8,11,14-eicosatetraenoyl-CoA [cytosol] + 0.0016244 prot_Q9NZ01 [extracellular] -> dihomo-gamma-linolenoyl-CoA [cytosol] + NADP+ [cytosol]
   Genes: TECR

8. (arm)
   dihomo-gamma-linolenoyl-CoA + H+ + NADPH + O2 -> pmet_HMR_2380  (cytosol)
   Genes: FADS2 or FADS1 or FADS3

9. (No1)
   0.0073409 prot_O95864 [extracellular] + pmet_HMR_2380 [cytosol] -> arachidonyl-CoA [cytosol] + 2 H2O [cytosol] + NADP+ [cytosol]
   Genes: FADS2

10. (arm)
   arachidonyl-CoA + H+ + malonyl-CoA -> pmet_HMR_2383  (cytosol)
   Genes: ELOVL5 or ELOVL1 or ELOVL4 or ELOVL7 or ELOVL6

11. (No1)
   0.00010288 prot_Q9NYP7 [extracellular] + pmet_HMR_2383 [cytosol] -> 3-oxo-docosa-7,10,13,16-all-cis-tetraenoyl-CoA [cytosol] + CO2 [cytosol] + CoA [cytosol]
   Genes: ELOVL5

12. (No1)
   3-oxo-docosa-7,10,13,16-all-cis-tetraenoyl-CoA [cytosol] + H+ [cytosol] + NADPH [cytosol] + 4.7893e-05 prot_Q53GQ0 [extracellular] -> 3(S)-hydroxy-docosa-7,10,13,16-all-cis-tetraenoyl-CoA [cytosol] + NADP+ [cytosol]
   Genes: HSD17B12

13. (arm)
   3(S)-hydroxy-docosa-7,10,13,16-all-cis-tetraenoyl-CoA -> pmet_HMR_2389  (cytosol)
   Genes: HACD3 or HIGD2A or HACD1 or HACD4 or HACD2

14. (No1)
   6.6138e-11 prot_Q9P035 [extracellular] + pmet_HMR_2389 [cytosol] -> (2E,7Z,10Z,13Z,16Z)-docosapentaenoyl-CoA [cytosol] + H2O [cytosol]
   Genes: HACD3

15. (No2)
   6.6138e-11 prot_Q9BW72 [extracellular] + pmet_HMR_2389 [cytosol] -> (2E,7Z,10Z,13Z,16Z)-docosapentaenoyl-CoA [cytosol] + H2O [cytosol]
   Genes: HIGD2A

16. (No3)
   6.6138e-11 prot_B0YJ81 [extracellular] + pmet_HMR_2389 [cytosol] -> (2E,7Z,10Z,13Z,16Z)-docosapentaenoyl-CoA [cytosol] + H2O [cytosol]
   Genes: HACD1

17. (No4)
   6.6138e-11 prot_Q5VWC8 [extracellular] + pmet_HMR_2389 [cytosol] -> (2E,7Z,10Z,13Z,16Z)-docosapentaenoyl-CoA [cytosol] + H2O [cytosol]
   Genes: HACD4

18. (No5)
   6.6138e-11 prot_Q6Y1H2 [extracellular] + pmet_HMR_2389 [cytosol] -> (2E,7Z,10Z,13Z,16Z)-docosapentaenoyl-CoA [cytosol] + H2O [cytosol]
   Genes: HACD2

19. (No2)
   0.00010288 prot_Q9BW60 [extracellular] + pmet_HMR_2383 [cytosol] -> 3-oxo-docosa-7,10,13,16-all-cis-tetraenoyl-CoA [cytosol] + CO2 [cytosol] + CoA [cytosol]
   Genes: ELOVL1

20. (No3)
   0.00010288 prot_Q9GZR5 [extracellular] + pmet_HMR_2383 [cytosol] -> 3-oxo-docosa-7,10,13,16-all-cis-tetraenoyl-CoA [cytosol] + CO2 [cytosol] + CoA [cytosol]
   Genes: ELOVL4

21. (No4)
   0.00010288 prot_A1L3X0 [extracellular] + pmet_HMR_2383 [cytosol] -> 3-oxo-docosa-7,10,13,16-all-cis-tetraenoyl-CoA [cytosol] + CO2 [cytosol] + CoA [cytosol]
   Genes: ELOVL7

22. (No5)
   0.00010288 prot_Q9H5J4 [extracellular] + pmet_HMR_2383 [cytosol] -> 3-oxo-docosa-7,10,13,16-all-cis-tetraenoyl-CoA [cytosol] + CO2 [cytosol] + CoA [cytosol]
   Genes: ELOVL6

23. (No2)
   0.00079365 prot_O60427 [extracellular] + pmet_HMR_2380 [cytosol] -> arachidonyl-CoA [cytosol] + 2 H2O [cytosol] + NADP+ [cytosol]
   Genes: FADS1

24. (No3)
   0.00079365 prot_Q9Y5Q0 [extracellular] + pmet_HMR_2380 [cytosol] -> arachidonyl-CoA [cytosol] + 2 H2O [cytosol] + NADP+ [cytosol]
   Genes: FADS3

25. (arm)
   dihomo-gamma-linolenoyl-CoA + H+ + malonyl-CoA -> pmet_HMR_2415  (cytosol)
   Genes: ELOVL5 or ELOVL1 or ELOVL4 or ELOVL7 or ELOVL6

26. (No1)
   0.00010288 prot_Q9NYP7 [extracellular] + pmet_HMR_2415 [cytosol] -> 3-oxo-docosa-cis,cis,cis-10,13,16-trienoyl-CoA [cytosol] + CO2 [cytosol] + CoA [cytosol]
   Genes: ELOVL5

27. (No1)
   3-oxo-docosa-cis,cis,cis-10,13,16-trienoyl-CoA [cytosol] + H+ [cytosol] + NADPH [cytosol] + 4.7893e-05 prot_Q53GQ0 [extracellular] -> 3(S)-hydroxy-10,13,16-all-cis-docosatrienoyl-CoA [cytosol] + NADP+ [cytosol]
   Genes: HSD17B12

28. (arm)
   3(S)-hydroxy-10,13,16-all-cis-docosatrienoyl-CoA -> pmet_HMR_2419  (cytosol)
   Genes: HACD3 or HIGD2A or HACD1 or HACD4 or HACD2

29. (No1)
   6.6138e-11 prot_Q9P035 [extracellular] + pmet_HMR_2419 [cytosol] -> H2O [cytosol] + trans,cis,cis,cis-2,10,13,16-docosatetraenoyl-CoA [cytosol]
   Genes: HACD3

30. (No1)
   H+ [cytosol] + NADPH [cytosol] + trans,cis,cis,cis-2,10,13,16-docosatetraenoyl-CoA [cytosol] + 0.0016244 prot_Q9NZ01 [extracellular] -> 10,13,16-docosatrienoyl-CoA [cytosol] + NADP+ [cytosol]
   Genes: TECR

31. (No2)
   6.6138e-11 prot_Q9BW72 [extracellular] + pmet_HMR_2419 [cytosol] -> H2O [cytosol] + trans,cis,cis,cis-2,10,13,16-docosatetraenoyl-CoA [cytosol]
   Genes: HIGD2A

32. (No3)
   6.6138e-11 prot_B0YJ81 [extracellular] + pmet_HMR_2419 [cytosol] -> H2O [cytosol] + trans,cis,cis,cis-2,10,13,16-docosatetraenoyl-CoA [cytosol]
   Genes: HACD1

33. (No4)
   6.6138e-11 prot_Q5VWC8 [extracellular] + pmet_HMR_2419 [cytosol] -> H2O [cytosol] + trans,cis,cis,cis-2,10,13,16-docosatetraenoyl-CoA [cytosol]
   Genes: HACD4

34. (No5)
   6.6138e-11 prot_Q6Y1H2 [extracellular] + pmet_HMR_2419 [cytosol] -> H2O [cytosol] + trans,cis,cis,cis-2,10,13,16-docosatetraenoyl-CoA [cytosol]
   Genes: HACD2

35. (No2)
   0.00010288 prot_Q9BW60 [extracellular] + pmet_HMR_2415 [cytosol] -> 3-oxo-docosa-cis,cis,cis-10,13,16-trienoyl-CoA [cytosol] + CO2 [cytosol] + CoA [cytosol]
   Genes: ELOVL1

36. (No3)
   0.00010288 prot_Q9GZR5 [extracellular] + pmet_HMR_2415 [cytosol] -> 3-oxo-docosa-cis,cis,cis-10,13,16-trienoyl-CoA [cytosol] + CO2 [cytosol] + CoA [cytosol]
   Genes: ELOVL4

37. (No4)
   0.00010288 prot_A1L3X0 [extracellular] + pmet_HMR_2415 [cytosol] -> 3-oxo-docosa-cis,cis,cis-10,13,16-trienoyl-CoA [cytosol] + CO2 [cytosol] + CoA [cytosol]
   Genes: ELOVL7

38. (No5)
   0.00010288 prot_Q9H5J4 [extracellular] + pmet_HMR_2415 [cytosol] -> 3-oxo-docosa-cis,cis,cis-10,13,16-trienoyl-CoA [cytosol] + CO2 [cytosol] + CoA [cytosol]
   Genes: ELOVL6

39. (No2)
   0.00010288 prot_Q9BW60 [extracellular] + pmet_HMR_2371 [cytosol] -> 3-oxo-dihomo-gamma-linolenoyl-CoA [cytosol] + CO2 [cytosol] + CoA [cytosol]
   Genes: ELOVL1

40. (No3)
   0.00010288 prot_Q9GZR5 [extracellular] + pmet_HMR_2371 [cytosol] -> 3-oxo-dihomo-gamma-linolenoyl-CoA [cytosol] + CO2 [cytosol] + CoA [cytosol]
   Genes: ELOVL4

41. (No4)
   0.00010288 prot_A1L3X0 [extracellular] + pmet_HMR_2371 [cytosol] -> 3-oxo-dihomo-gamma-linolenoyl-CoA [cytosol] + CO2 [cytosol] + CoA [cytosol]
   Genes: ELOVL7

42. (No5)
   0.00010288 prot_Q9H5J4 [extracellular] + pmet_HMR_2371 [cytosol] -> 3-oxo-dihomo-gamma-linolenoyl-CoA [cytosol] + CO2 [cytosol] + CoA [cytosol]
   Genes: ELOVL6

43. (No2)
   0.00079365 prot_O60427 [extracellular] + pmet_HMR_2368 [cytosol] -> gamma-linolenoyl-CoA [cytosol] + 2 H2O [cytosol] + NADP+ [cytosol]
   Genes: FADS1

44. (No3)
   0.00079365 prot_Q9Y5Q0 [extracellular] + pmet_HMR_2368 [cytosol] -> gamma-linolenoyl-CoA [cytosol] + 2 H2O [cytosol] + NADP+ [cytosol]
   Genes: FADS3

45. (arm)
   (7Z,10Z,13Z,16Z)-docosatetraenoyl-CoA + H+ + malonyl-CoA -> pmet_HMR_2395  (cytosol)
   Genes: ELOVL5 or ELOVL1 or ELOVL4 or ELOVL7 or ELOVL6

46. (No1)
   0.00010288 prot_Q9NYP7 [extracellular] + pmet_HMR_2395 [cytosol] -> 3-oxo-tetracosa-9,12,15,18-all-cis-tetraenoyl-CoA [cytosol] + CO2 [cytosol] + CoA [cytosol]
   Genes: ELOVL5

47. (No1)
   3-oxo-tetracosa-9,12,15,18-all-cis-tetraenoyl-CoA [cytosol] + H+ [cytosol] + NADPH [cytosol] + 4.7893e-05 prot_Q53GQ0 [extracellular] -> 3(S)-hydroxy-tetracosa-12,15,18,21-all-cis-tetraenoyl-CoA [cytosol] + NADP+ [cytosol]
   Genes: HSD17B12

48. (arm)
   3(S)-hydroxy-tetracosa-12,15,18,21-all-cis-tetraenoyl-CoA -> pmet_HMR_2399  (cytosol)
   Genes: HACD3 or HIGD2A or HACD1 or HACD4 or HACD2

49. (No1)
   6.6138e-11 prot_Q9P035 [extracellular] + pmet_HMR_2399 [cytosol] -> 2-trans-9,12,15,18-all-cis-tetracosapentaenoyl-CoA [cytosol] + H2O [cytosol]
   Genes: HACD3

50. (No1)
   2-trans-9,12,15,18-all-cis-tetracosapentaenoyl-CoA [cytosol] + H+ [cytosol] + NADPH [cytosol] + 0.0016244 prot_Q9NZ01 [extracellular] -> (9Z,12Z,15Z,18Z)-tetracosatetraenoyl-CoA [cytosol] + NADP+ [cytosol]
   Genes: TECR

51. HMR 2403
   (9Z,12Z,15Z,18Z)-tetracosatetraenoyl-CoA + H+ + NADPH + O2 -> (6Z,9Z,12Z,15Z,18Z)-tetracosapentaenoyl-CoA + 2 H2O + NADP+  (cytosol)

52. (No2)
   6.6138e-11 prot_Q9BW72 [extracellular] + pmet_HMR_2399 [cytosol] -> 2-trans-9,12,15,18-all-cis-tetracosapentaenoyl-CoA [cytosol] + H2O [cytosol]
   Genes: HIGD2A

53. (No3)
   6.6138e-11 prot_B0YJ81 [extracellular] + pmet_HMR_2399 [cytosol] -> 2-trans-9,12,15,18-all-cis-tetracosapentaenoyl-CoA [cytosol] + H2O [cytosol]
   Genes: HACD1

54. (No4)
   6.6138e-11 prot_Q5VWC8 [extracellular] + pmet_HMR_2399 [cytosol] -> 2-trans-9,12,15,18-all-cis-tetracosapentaenoyl-CoA [cytosol] + H2O [cytosol]
   Genes: HACD4

55. (No5)
   6.6138e-11 prot_Q6Y1H2 [extracellular] + pmet_HMR_2399 [cytosol] -> 2-trans-9,12,15,18-all-cis-tetracosapentaenoyl-CoA [cytosol] + H2O [cytosol]
   Genes: HACD2

56. (No2)
   0.00010288 prot_Q9BW60 [extracellular] + pmet_HMR_2395 [cytosol] -> 3-oxo-tetracosa-9,12,15,18-all-cis-tetraenoyl-CoA [cytosol] + CO2 [cytosol] + CoA [cytosol]
   Genes: ELOVL1

57. (No3)
   0.00010288 prot_Q9GZR5 [extracellular] + pmet_HMR_2395 [cytosol] -> 3-oxo-tetracosa-9,12,15,18-all-cis-tetraenoyl-CoA [cytosol] + CO2 [cytosol] + CoA [cytosol]
   Genes: ELOVL4

58. (No4)
   0.00010288 prot_A1L3X0 [extracellular] + pmet_HMR_2395 [cytosol] -> 3-oxo-tetracosa-9,12,15,18-all-cis-tetraenoyl-CoA [cytosol] + CO2 [cytosol] + CoA [cytosol]
   Genes: ELOVL7

59. (No5)
   0.00010288 prot_Q9H5J4 [extracellular] + pmet_HMR_2395 [cytosol] -> 3-oxo-tetracosa-9,12,15,18-all-cis-tetraenoyl-CoA [cytosol] + CO2 [cytosol] + CoA [cytosol]
   Genes: ELOVL6

60. (arm)
   (6Z,9Z,12Z,15Z,18Z)-tetracosapentaenoyl-CoA + O2 -> pmet_HMR_2408  (peroxisome)
   Genes: ACOX3 or ACOX1

61. (No1)
   12.8601 prot_O15254 [extracellular] + pmet_HMR_2408 [peroxisome] -> H2O2 [peroxisome] + trans-2-all-cis-6,9,12,15,18-tetracosahexaenoyl-CoA [peroxisome]
   Genes: ACOX3

62. (No1)
   H2O [peroxisome] + trans-2-all-cis-6,9,12,15,18-tetracosahexaenoyl-CoA [peroxisome] + 1.5288e-07 prot_P40939 [extracellular] + 1.5288e-07 prot_Q08426 [extracellular] + 1.5288e-07 prot_O75521 [extracellular] + 1.5288e-07 prot_P42126 [extracellular] -> 3(S)-hydroxy-tetracosa-6,9,12,15,18-all-cis-pentaenoyl-CoA [peroxisome]
   Genes: HADHA and EHHADH and ECI1 and ECI2

63. (No1)
   3(S)-hydroxy-tetracosa-6,9,12,15,18-all-cis-pentaenoyl-CoA [peroxisome] + NAD+ [peroxisome] + 1.5288e-07 prot_Q08426 [extracellular] + 1.5288e-07 prot_P09110 [extracellular] + 1.5288e-07 prot_P51659 [extracellular] -> 3-oxo-all-cis-6,9,12,15,18-tetracosapentaenoyl-CoA [peroxisome] + H+ [peroxisome] + NADH [peroxisome]
   Genes: ACAA1 and EHHADH and HSD17B4

64. (No1)
   3-oxo-all-cis-6,9,12,15,18-tetracosapentaenoyl-CoA [peroxisome] + CoA [peroxisome] + 1.8769e-05 prot_P09110 [extracellular] + 1.8769e-05 prot_Q9ULV0 [extracellular] -> (4Z,7Z,10Z,13Z,16Z)-docosapentaenoyl-CoA [peroxisome] + acetyl-CoA [peroxisome]
   Genes: ACAA1 and MYO5B

65. (No2)
   12.8601 prot_Q15067 [extracellular] + pmet_HMR_2408 [peroxisome] -> H2O2 [peroxisome] + trans-2-all-cis-6,9,12,15,18-tetracosahexaenoyl-CoA [peroxisome]
   Genes: ACOX1

66. (arm)
   H+ + linoleoyl-CoA + malonyl-CoA -> pmet_HMR_2423  (cytosol)
   Genes: ELOVL5 or ELOVL1 or ELOVL4 or ELOVL7 or ELOVL6

67. (No1)
   0.00010288 prot_Q9NYP7 [extracellular] + pmet_HMR_2423 [cytosol] -> 3-oxoeicosa-cis,cis-11,14-dienoyl-CoA [cytosol] + CO2 [cytosol] + CoA [cytosol]
   Genes: ELOVL5

68. (No1)
   3-oxoeicosa-cis,cis-11,14-dienoyl-CoA [cytosol] + H+ [cytosol] + NADPH [cytosol] + 4.7893e-05 prot_Q53GQ0 [extracellular] -> (3S)-hydroxy-eicosa-cis,cis-11,14-dienoyl-CoA [cytosol] + NADP+ [cytosol]
   Genes: HSD17B12

69. (arm)
   (3S)-hydroxy-eicosa-cis,cis-11,14-dienoyl-CoA -> pmet_HMR_2428  (cytosol)
   Genes: HACD3 or HIGD2A or HACD1 or HACD4 or HACD2

70. (No1)
   6.6138e-11 prot_Q9P035 [extracellular] + pmet_HMR_2428 [cytosol] -> H2O [cytosol] + trans,cis,cis-2,11,14-eicosatrienoyl-CoA [cytosol]
   Genes: HACD3

71. (No1)
   H+ [cytosol] + NADPH [cytosol] + trans,cis,cis-2,11,14-eicosatrienoyl-CoA [cytosol] + 0.0016244 prot_Q9NZ01 [extracellular] -> (11Z,14Z)-eicosadienoyl-CoA [cytosol] + NADP+ [cytosol]
   Genes: TECR

72. (arm)
   (11Z,14Z)-eicosadienoyl-CoA + H+ + malonyl-CoA -> pmet_HMR_2433  (cytosol)
   Genes: ELOVL5 or ELOVL1 or ELOVL4 or ELOVL7 or ELOVL6

73. (No1)
   0.00010288 prot_Q9NYP7 [extracellular] + pmet_HMR_2433 [cytosol] -> 3-oxodocasa-cis,cis-13,16-dienoyl-CoA [cytosol] + CO2 [cytosol] + CoA [cytosol]
   Genes: ELOVL5

74. (No1)
   3-oxodocasa-cis,cis-13,16-dienoyl-CoA [cytosol] + H+ [cytosol] + NADPH [cytosol] + 4.7893e-05 prot_Q53GQ0 [extracellular] -> (3S)-hydroxy-docasa-cis,cis-13,16-dienoyl-CoA [cytosol] + NADP+ [cytosol]
   Genes: HSD17B12

75. (arm)
   (3S)-hydroxy-docasa-cis,cis-13,16-dienoyl-CoA -> pmet_HMR_2435  (cytosol)
   Genes: HACD3 or HIGD2A or HACD1 or HACD4 or HACD2

76. (No1)
   6.6138e-11 prot_Q9P035 [extracellular] + pmet_HMR_2435 [cytosol] -> H2O [cytosol] + trans,cis,cis-2,13,16-docasatrienoyl-CoA [cytosol]
   Genes: HACD3

77. (No1)
   H+ [cytosol] + NADPH [cytosol] + trans,cis,cis-2,13,16-docasatrienoyl-CoA [cytosol] + 0.0016244 prot_Q9NZ01 [extracellular] -> (13Z,16Z)-docosadienoyl-CoA [cytosol] + NADP+ [cytosol]
   Genes: TECR

78. (No2)
   6.6138e-11 prot_Q9BW72 [extracellular] + pmet_HMR_2435 [cytosol] -> H2O [cytosol] + trans,cis,cis-2,13,16-docasatrienoyl-CoA [cytosol]
   Genes: HIGD2A

79. (No3)
   6.6138e-11 prot_B0YJ81 [extracellular] + pmet_HMR_2435 [cytosol] -> H2O [cytosol] + trans,cis,cis-2,13,16-docasatrienoyl-CoA [cytosol]
   Genes: HACD1

80. (No4)
   6.6138e-11 prot_Q5VWC8 [extracellular] + pmet_HMR_2435 [cytosol] -> H2O [cytosol] + trans,cis,cis-2,13,16-docasatrienoyl-CoA [cytosol]
   Genes: HACD4

81. (No5)
   6.6138e-11 prot_Q6Y1H2 [extracellular] + pmet_HMR_2435 [cytosol] -> H2O [cytosol] + trans,cis,cis-2,13,16-docasatrienoyl-CoA [cytosol]
   Genes: HACD2

82. (No2)
   0.00010288 prot_Q9BW60 [extracellular] + pmet_HMR_2433 [cytosol] -> 3-oxodocasa-cis,cis-13,16-dienoyl-CoA [cytosol] + CO2 [cytosol] + CoA [cytosol]
   Genes: ELOVL1

83. (No3)
   0.00010288 prot_Q9GZR5 [extracellular] + pmet_HMR_2433 [cytosol] -> 3-oxodocasa-cis,cis-13,16-dienoyl-CoA [cytosol] + CO2 [cytosol] + CoA [cytosol]
   Genes: ELOVL4

84. (No4)
   0.00010288 prot_A1L3X0 [extracellular] + pmet_HMR_2433 [cytosol] -> 3-oxodocasa-cis,cis-13,16-dienoyl-CoA [cytosol] + CO2 [cytosol] + CoA [cytosol]
   Genes: ELOVL7

85. (No5)
   0.00010288 prot_Q9H5J4 [extracellular] + pmet_HMR_2433 [cytosol] -> 3-oxodocasa-cis,cis-13,16-dienoyl-CoA [cytosol] + CO2 [cytosol] + CoA [cytosol]
   Genes: ELOVL6

86. (No2)
   6.6138e-11 prot_Q9BW72 [extracellular] + pmet_HMR_2428 [cytosol] -> H2O [cytosol] + trans,cis,cis-2,11,14-eicosatrienoyl-CoA [cytosol]
   Genes: HIGD2A

87. (No3)
   6.6138e-11 prot_B0YJ81 [extracellular] + pmet_HMR_2428 [cytosol] -> H2O [cytosol] + trans,cis,cis-2,11,14-eicosatrienoyl-CoA [cytosol]
   Genes: HACD1

88. (No4)
   6.6138e-11 prot_Q5VWC8 [extracellular] + pmet_HMR_2428 [cytosol] -> H2O [cytosol] + trans,cis,cis-2,11,14-eicosatrienoyl-CoA [cytosol]
   Genes: HACD4

89. (No5)
   6.6138e-11 prot_Q6Y1H2 [extracellular] + pmet_HMR_2428 [cytosol] -> H2O [cytosol] + trans,cis,cis-2,11,14-eicosatrienoyl-CoA [cytosol]
   Genes: HACD2

90. (No2)
   0.00010288 prot_Q9BW60 [extracellular] + pmet_HMR_2423 [cytosol] -> 3-oxoeicosa-cis,cis-11,14-dienoyl-CoA [cytosol] + CO2 [cytosol] + CoA [cytosol]
   Genes: ELOVL1

91. (No3)
   0.00010288 prot_Q9GZR5 [extracellular] + pmet_HMR_2423 [cytosol] -> 3-oxoeicosa-cis,cis-11,14-dienoyl-CoA [cytosol] + CO2 [cytosol] + CoA [cytosol]
   Genes: ELOVL4

92. (No4)
   0.00010288 prot_A1L3X0 [extracellular] + pmet_HMR_2423 [cytosol] -> 3-oxoeicosa-cis,cis-11,14-dienoyl-CoA [cytosol] + CO2 [cytosol] + CoA [cytosol]
   Genes: ELOVL7

93. (No5)
   0.00010288 prot_Q9H5J4 [extracellular] + pmet_HMR_2423 [cytosol] -> 3-oxoeicosa-cis,cis-11,14-dienoyl-CoA [cytosol] + CO2 [cytosol] + CoA [cytosol]
   Genes: ELOVL6

94. (arm)
   FAD + gamma-linolenoyl-CoA -> pmet_HMR_3452  (mitochondria)
   Genes: ACADVL or ACADM or ACAD9

95. (No1)
   6.825e-06 prot_P49748 [extracellular] + pmet_HMR_3452 [mitochondria] -> (2E,6Z,9Z,12Z)-octadecatetraenoyl-CoA [mitochondria] + FADH2 [mitochondria]
   Genes: ACADVL

96. (No1)
   (2E,6Z,9Z,12Z)-octadecatetraenoyl-CoA [mitochondria] + H2O [mitochondria] + 4.9017e-08 prot_P30084 [extracellular] + 4.9017e-08 prot_P40939 [extracellular] + 4.9017e-08 prot_Q08426 [extracellular] -> 3(S)-hydroxy-(6Z,9Z,12Z)-octadecatrienoyl-CoA [mitochondria]
   Genes: HADHA and EHHADH and ECHS1

97. (No1)
   3(S)-hydroxy-(6Z,9Z,12Z)-octadecatrienoyl-CoA [mitochondria] + NAD+ [mitochondria] + 1.5288e-07 prot_P40939 [extracellular] + 1.5288e-07 prot_Q16836 [extracellular] + 1.5288e-07 prot_Q99714 [extracellular] -> 3-oxo-(6Z,9Z,12Z)-octadecatrienoyl-CoA [mitochondria] + H+ [mitochondria] + NADH [mitochondria]
   Genes: HSD17B10 and HADHA and HADH

98. (reversible) (No1)
   3-oxo-(6Z,9Z,12Z)-octadecatrienoyl-CoA [mitochondria] + H+ [mitochondria] + NADH [mitochondria] + 5.4466e-07 prot_P40939 [extracellular] + 5.4466e-07 prot_Q16836 [extracellular] + 5.4466e-07 prot_Q99714 [extracellular] -> 3(S)-hydroxy-(6Z,9Z,12Z)-octadecatrienoyl-CoA [mitochondria] + NAD+ [mitochondria]
   Genes: HSD17B10 and HADHA and HADH

99. (reversible) (No1)
   3-oxo-(6Z,9Z,12Z)-octadecatrienoyl-CoA [mitochondria] + CoA [mitochondria] + 1.8769e-05 prot_P40939 [extracellular] + 1.8769e-05 prot_P42765 [extracellular] + 1.8769e-05 prot_P55084 [extracellular] -> (4Z,7Z,10Z)-hexadecatrienoyl-CoA [mitochondria] + acetyl-CoA [mitochondria]
   Genes: HADHA and HADHB and ACAA2

100. (No1)
   (4Z,7Z,10Z)-hexadecatrienoyl-CoA [mitochondria] + acetyl-CoA [mitochondria] + 0.00019841 prot_P40939 [extracellular] + 0.00019841 prot_P42765 [extracellular] + 0.00019841 prot_P55084 [extracellular] -> 3-oxo-(6Z,9Z,12Z)-octadecatrienoyl-CoA [mitochondria] + CoA [mitochondria]
   Genes: HADHA and HADHB and ACAA2

101. (arm)
   (4Z,7Z,10Z)-hexadecatrienoyl-CoA + O2 -> pmet_HMR_3456  (mitochondria)
   Genes: ACADVL or ACADM or ACAD9

102. (No1)
   6.825e-06 prot_P49748 [extracellular] + pmet_HMR_3456 [mitochondria] -> (2E,4Z,7Z,10Z)-hexadecatetraenoyl-CoA [mitochondria] + H2O2 [mitochondria]
   Genes: ACADVL

103. (arm)
   (2E,4Z,7Z,10Z)-hexadecatetraenoyl-CoA + H+ + NADPH -> pmet_HMR_3457  (mitochondria)
   Genes: DECR1 or DECR2

104. (No1)
   pmet_HMR_3457 [mitochondria] + 2.924e-05 prot_Q16698 [extracellular] -> (3Z,7Z,10Z)-hexadecatrienoyl-CoA [mitochondria] + NADP+ [mitochondria]
   Genes: DECR1

105. (arm)
   (3Z,7Z,10Z)-hexadecatrienoyl-CoA -> pmet_HMR_3458  (mitochondria)
   Genes: ECI1 or ECI2

106. (No1)
   1.0175e-05 prot_P42126 [extracellular] + pmet_HMR_3458 [mitochondria] -> trans,cis,cis-2,7,10-hexadecatrienoyl-CoA [mitochondria]
   Genes: ECI1

107. (No2)
   1.0175e-05 prot_O75521 [extracellular] + pmet_HMR_3458 [mitochondria] -> trans,cis,cis-2,7,10-hexadecatrienoyl-CoA [mitochondria]
   Genes: ECI2

108. (reversible) (arm)
   (3Z,7Z,10Z)-hexadecatrienoyl-CoA + NADP+ -> pmet_HMR_3457_REV  (mitochondria)
   Genes: DECR1 or DECR2

109. (reversible) (No1)
   6.4094e-05 prot_Q16698 [extracellular] + pmet_HMR_3457_REV [mitochondria] -> (2E,4Z,7Z,10Z)-hexadecatetraenoyl-CoA [mitochondria] + H+ [mitochondria] + NADPH [mitochondria]
   Genes: DECR1

110. (reversible) (No2)
   6.4094e-05 prot_Q9NUI1 [extracellular] + pmet_HMR_3457_REV [mitochondria] -> (2E,4Z,7Z,10Z)-hexadecatetraenoyl-CoA [mitochondria] + H+ [mitochondria] + NADPH [mitochondria]
   Genes: DECR2

111. (No2)
   pmet_HMR_3457 [mitochondria] + 2.924e-05 prot_Q9NUI1 [extracellular] -> (3Z,7Z,10Z)-hexadecatrienoyl-CoA [mitochondria] + NADP+ [mitochondria]
   Genes: DECR2

112. (No2)
   1.4468e-05 prot_P11310 [extracellular] + pmet_HMR_3456 [mitochondria] -> (2E,4Z,7Z,10Z)-hexadecatetraenoyl-CoA [mitochondria] + H2O2 [mitochondria]
   Genes: ACADM

113. (No3)
   2.8637e-08 prot_Q9H845 [extracellular] + pmet_HMR_3456 [mitochondria] -> (2E,4Z,7Z,10Z)-hexadecatetraenoyl-CoA [mitochondria] + H2O2 [mitochondria]
   Genes: ACAD9

114. (No2)
   1.4468e-05 prot_P11310 [extracellular] + pmet_HMR_3452 [mitochondria] -> (2E,6Z,9Z,12Z)-octadecatetraenoyl-CoA [mitochondria] + FADH2 [mitochondria]
   Genes: ACADM

115. (No3)
   2.8637e-08 prot_Q9H845 [extracellular] + pmet_HMR_3452 [mitochondria] -> (2E,6Z,9Z,12Z)-octadecatetraenoyl-CoA [mitochondria] + FADH2 [mitochondria]
   Genes: ACAD9

Subsystem: Omega-6 fatty acid metabolism